One subsystem of AGORA2 Bacillus cereus HuA2 1, a genome-scale metabolic model of Bacillus cereus HuA2 1, version 2.01: 3 reactions and 19 genes.

1. Superoxide Dismutase, EC 1.15.1.1
   2 H+ + 2 superoxide => Hydrogen peroxide + O2  (cytosol)
   Genes: (IG3_RS22915 or IG3_RS19185) or IG3_RS04505 or IG3_RS25470

2. hydrogen peroxide reductase (thioredoxin), EC 1.11.1.7
   Hydrogen peroxide + Reduced thioredoxin => 2 H2O + Oxidized thioredoxin  (cytosol)
   Genes: IG3_RS04105 or IG3_RS27985 or WP_002136041.1 or WP_002064426.1 or IG3_RS25045 or IG3_RS01220 or IG3_RS20330 or WP_002134274.1 or IG3_RS08255 or IG3_RS08820

3. Hydrogen-Peroxide:Hydrogen-Peroxide Oxidoreductase Ec:1.11.1.6
   2 Hydrogen peroxide => 2 H2O + O2  (cytosol)
   Genes: (IG3_RS21620 or IG3_RS12555 or IG3_RS02965 or WP_002137018.1 or WP_002134937.1) or (IG3_RS21620 or IG3_RS12555 or IG3_RS02965 or WP_002137018.1 or WP_002134937.1)

Genes: IG3_RS22915, IG3_RS19185, IG3_RS04505, IG3_RS25470, IG3_RS04105, IG3_RS27985, WP_002136041.1, WP_002064426.1, IG3_RS25045, IG3_RS01220, IG3_RS20330, WP_002134274.1, IG3_RS08255, IG3_RS08820, IG3_RS21620, IG3_RS12555, IG3_RS02965, WP_002137018.1, WP_002134937.1

Subsystem: ROS detoxification